L-ornithine biosynthesis II in an organism or community that the file does not name
Subsystem of miBC2022_Adlercreutzia_murintestinalis_DSM112345-draft (thh32/MiMiC2), a genome-scale metabolic model of an organism or community that the file does not name. It holds 5 reactions and 4 genes.

reaction | equation | compartment | EC | gene rule | PMID
ATP:L-glutamate 5-phosphotransferase | ATP + L-Glutamate <-> ADP + L-Glutamyl 5-phosphate | cytosol | 2.7.2.11 | NODE_17_length_55302_cov_15.237284_26310_27413 | -
L-glutamate-5-semialdehyde:NADP+ 5-oxidoreductase (phosphorylating) | H+ + NADPH + L-Glutamyl 5-phosphate -> Phosphate + NADP + L-Glutamate5-semialdehyde | cytosol | 1.2.1.41 | NODE_17_length_55302_cov_15.237284_27449_28720 | -
L-Glutamate:NAD+ oxidoreductase (deaminating) | H2O + NAD + L-Glutamate <-> H+ + NADH + 2-Oxoglutarate + NH3 | cytosol | 1.4.1.4 | NODE_15_length_57909_cov_14.628095_37023_35707 and NODE_8_length_92027_cov_14.737673_17218_18474 | -
L-Glutamate:NADP+ oxidoreductase (deaminating) | H2O + L-Glutamate + NADP <-> H+ + 2-Oxoglutarate + NADPH + NH3 | cytosol | 1.4.1.4 | NODE_15_length_57909_cov_14.628095_37023_35707 and NODE_8_length_92027_cov_14.737673_17218_18474 | -
(S)-4-Amino-5-oxopentanoate:NADP+ 5-oxidoreductase | NADPH + L-Glutamyl 1-phosphate -> Phosphate + NADP + L-Glutamate1-semialdehyde | cytosol | 1.2.1.41 | NODE_17_length_55302_cov_15.237284_27449_28720 | -